One subsystem of AGORA2 Bacillus atrophaeus str Dugway, a genome-scale metabolic model of Bacillus atrophaeus str Dugway, version 2.01: 3 reactions and 1 gene.

reaction | equation | compartment | EC | gene rule | PMID
3-fluorocyclohexadiene-cis,cis-1,2-diol-1-carboxylate:NAD+oxidoreductase (decarboxylating) | 3-Fluorocyclohexadiene-cis,cis-1,2-diol-1-carboxylate + NAD+ -> 3-Fluorocatechol + CO2 + NADH | cytosol | - | WP_003327126.1 | -
4-fluorocyclohexadiene-cis,cis-1,2-diol-1-carboxylate:NAD+oxidoreductase (decarboxylating) | 4-Fluorocyclohexadiene-cis,cis-1,2-diol-1-carboxylate + NAD+ <-> 4-Fluorocatechol + CO2 + NADH | cytosol | - | WP_003327126.1 | -
5-Fluorocyclohexadiene-cis,cis-1,2-diol-1-carboxylate:NAD+oxidoreductase (decarboxylating) | 5-Fluorocyclohexadiene-cis,cis-1,2-diol-1-carboxylate + NAD+ <-> 4-Fluorocatechol + CO2 + NADH | cytosol | - | WP_003327126.1 | -

Subsystem: Fluorobenzoate degradation